2015_03_05_model (marichards/methanococcus): Biotin metabolism
Organism: an organism or community that the file does not name
4 reactions and 4 genes.
The model file names no subsystems; reactions are grouped by the subsystem or pathway that their identifiers have in BiGG, VMH, KEGG or MetaCyc, so a group may be only a fragment of its pathway.

1. 6-Carboxyhyxanoate:CoA ligase (AMP-forming) (rxn02296_c0), EC 6.2.1.14
   H + CoA + ATP + Pimelate → PPi + AMP + Pimeloyl-CoA  (cytosol)
   Genes: mmp1575
   KEGG R03209

2. 6-Carboxyhexanoyl-CoA:L-alanine C-carboxyhexanoyltransferase (rxn02297_c0), EC 2.3.1.47
   H + L-Alanine + Pimeloyl-CoA → CO2 + CoA + 8-Amino-7-oxononanoate  (cytosol)
   Genes: mmp1574
   KEGG R03210

3. S-Adenosyl-L-methionine:8-amino-7-oxononanoate aminotransferase (rxn02312_c0), EC 2.6.1.62
   S-Adenosyl-L-methionine + 8-Amino-7-oxononanoate ⇌ 7-8-Diaminononanoate + S-Adenosyl-4-methylthio-2-oxobutanoate  (cytosol)
   Genes: mmp0865
   KEGG R03231

4. 7,8-Diaminononanoate:carbon-dioxide cyclo-ligase (rxn02277_c0), EC 6.3.3.3
   CO2 + ATP + 7-8-Diaminononanoate → 3 H + Phosphate + ADP + Dethiobiotin  (cytosol)
   Genes: mmp1573
   KEGG R03182